Pyrimidine synthesis in Bacteroides fragilis NCTC 9343
Subsystem of AGORA2 Bacteroides fragilis NCTC 9343, a genome-scale metabolic model of Bacteroides fragilis NCTC 9343, version 2.01. It holds 13 reactions and 19 genes.

1. Carbamoyl-Phosphate Synthase (Glutamine-Hydrolysing), EC 6.3.5.5
   2 ATP + L-glutamine + H2O + Bicarbonate -> 2 ADP + Carbamoyl phosphate + L-glutamate + 2 H+ + phosphate  (cytosol)
   Genes: 272559.17.2668_1.peg or 272559.17.2669_4.peg or 272559.17.3892_1.peg

2. aspartate carbamoyltransferase, EC 2.1.3.2
   L-aspartate + Carbamoyl phosphate -> N-Carbamoyl-L-aspartate + H+ + phosphate  (cytosol)
   Genes: 272559.17.2254_5.peg

3. Dihydroorotase, EC 3.5.2.3
   (S)-dihydroorotate + H2O <-> N-Carbamoyl-L-aspartate + H+  (cytosol)
   Genes: 272559.17.2991_6.peg

4. CTP Synthase (Glutamine), EC 6.3.4.2
   ATP + L-glutamine + H2O + UTP -> ADP + CTP + L-glutamate + 2 H+ + phosphate  (cytosol)
   Genes: 272559.17.2634_19.peg

5. dihydoorotic acid dehydrogenase (quinone8), EC 1.3.5.2
   (S)-dihydroorotate + Ubiquinone-8 -> Orotate + Ubiquinol-8  (cytosol)
   Genes: 272559.17.2206_12.peg

6. Orotidine-5-phosphate pyrophosphate phosphoribosyltransferase, EC 2.4.2.10
   Orotate + 5-Phospho-alpha-D-ribose 1-diphosphate -> Orotidine 5-phosphate + Diphosphate  (cytosol)
   Genes: 272559.17.450_13.peg

7. Orotidine-5-Phosphate Decarboxylase, EC 4.1.1.23
   H+ + Orotidine 5-phosphate -> CO2 + UMP  (cytosol)
   Genes: 272559.17.822_14.peg

8. dihydroorotic acid (menaquinone-8), EC 1.3.5.2
   (S)-dihydroorotate + Menaquinone 8 -> Menaquinol 8 + Orotate  (cytosol)
   Genes: 272559.17.2206_12.peg

9. (S)-Dihydroorotateoxygen oxidoreductase, EC 1.3.3.1
   (S)-dihydroorotate + O2 -> Hydrogen peroxide + Orotate  (cytosol)
   Genes: 6666666.58860.peg.2254 or (6666666.58860.peg.2550 and 6666666.58860.peg.2551)

10. Uridine Kinase (ATP:Uridine), EC 2.7.1.213, 2.7.1.48
   ATP + Uridine -> ADP + H+ + UMP  (cytosol)
   Genes: 6666666.58860.peg.3148 or 6666666.58860.peg.4366

11. uridine kinase (GTP:Uridine), EC 2.7.1.48
   GTP + Uridine -> GDP + H+ + UMP  (cytosol)
   Genes: 6666666.58860.peg.3148 or 6666666.58860.peg.4366

12. uridine kinase (ITP:Uridine), EC 2.7.1.48
   ITP(3-) + Uridine -> H+ + IDP(3-) + UMP  (cytosol)
   Genes: 6666666.58860.peg.3148 or 6666666.58860.peg.4366

13. yUMP synthetase, EC 4.2.1.70
   alpha-D-Ribose 5-phosphate + uracil <-> H2O + Pseudouridine 5-phosphate  (cytosol)
   Genes: (6666666.58860.peg.857 and 6666666.58860.peg.68) or (6666666.58860.peg.1065 and 6666666.58860.peg.437 and 6666666.58860.peg.3971)